A KEGG organism pathway
Organism: Dickeya fangzhongdai ND14b (Prokaryotes > Bacteria > Enterobacteria > Dickeya)
Projected from a reference pathway through KEGG orthologs, so not all of it need apply to this organism.

## Reaction sequence 1
(1) L-Glutamate => gamma-L-Glutamyl-L-cysteine. ATP + L-Glutamate + L-Cysteine <=> ADP + Orthophosphate + gamma-L-Glutamyl-L-cysteine (R00894, EC 6.3.2.2). Catalysed by glutamate---cysteine ligase: LH89_17880.
(2) gamma-L-Glutamyl-L-cysteine => Glutathione. ATP + gamma-L-Glutamyl-L-cysteine + Glycine <=> ADP + Orthophosphate + Glutathione (R00497, EC 6.3.2.3). Catalysed by glutathione synthase: LH89_15525.

## Further reactions
- 5-Oxoproline => L-Glutamate. ATP + 5-Oxoproline + 2 H2O <=> ADP + Orthophosphate + L-Glutamate (R00251, EC 3.5.2.9). Catalysed by 5-oxoprolinase (ATP-hydrolysing) subunit A: LH89_03500, LH89_04760, LH89_05890; 5-oxoprolinase (ATP-hydrolysing) subunit B: LH89_05900; 5-oxoprolinase (ATP-hydrolysing) subunit C: LH89_04765, LH89_05895.
- NADPH + Glutathione disulfide => NADP+ + Glutathione. 2 Glutathione + NADP+ <=> Glutathione disulfide + NADPH + H+ (R00115, EC 1.8.1.7). Catalysed by glutathione reductase (NADPH): LH89_12190.
- Glutathione => Glutathione disulfide. Hydrogen peroxide + 2 Glutathione <=> Glutathione disulfide + 2 H2O (R00274, EC 1.11.1.9). Catalysed by glutathione peroxidase: btuE (LH89_21280).
- Glutathione => Cys-Gly + L-Glutamate. Glutathione + H2O <=> Cys-Gly + L-Glutamate (R00494, EC 3.4.19.13). Catalysed by gamma-glutamyltranspeptidase / glutathione hydrolase: LH89_20070.
- Cys-Gly => Glycine + L-Cysteine. Cys-Gly + H2O <=> L-Cysteine + Glycine (R00899, EC 3.4.11.1, 3.4.11.2, 3.4.11.23, 3.4.13.-). Catalysed by leucyl aminopeptidase: LH89_10150; aminopeptidase N: pepN (LH89_21350); dipeptidase D: LH89_17505; PepB aminopeptidase: LH89_18570.
- Glutathione + L-Amino acid => (5-L-Glutamyl)-L-amino acid + Cys-Gly. Glutathione + L-Amino acid <=> Cys-Gly + (5-L-Glutamyl)-L-amino acid (R01262, EC 2.3.2.2). Catalysed by gamma-glutamyltranspeptidase / glutathione hydrolase: LH89_20070.
- RX + Glutathione => R-S-Glutathione. RX + Glutathione <=> Halide + R-S-Glutathione (R03522, EC 2.5.1.18). Catalysed by glutathione S-transferase: LH89_00255, LH89_02445, LH89_02785, LH89_03010, LH89_03635, LH89_04560, LH89_19570, LH89_21795.
- R-S-Glutathione => R-S-Cysteinylglycine + L-Glutamate. R-S-Glutathione + H2O <=> R-S-Cysteinylglycine + L-Glutamate (R03916, EC 2.3.2.2). Catalysed by gamma-glutamyltranspeptidase / glutathione hydrolase: LH89_20070.
- R-S-Cysteinylglycine => S-Substituted L-cysteine + Glycine. R-S-Cysteinylglycine + H2O <=> S-Substituted L-cysteine + Glycine (R04951, EC 3.4.11.1, 3.4.11.2, 3.4.11.23, 3.4.13.-). Catalysed by leucyl aminopeptidase: LH89_10150; aminopeptidase N: pepN; dipeptidase D: LH89_17505; PepB aminopeptidase: LH89_18570.
- Glutathione <=> Cys-Gly + 5-Oxoproline (R11861, EC 4.3.2.7). Catalysed by glutathione-specific gamma-glutamylcyclotransferase: LH89_22150.
- Glutathione => Glutathione disulfide. 2 Glutathione + ROOH <=> Glutathione disulfide + H2O + ROH (R12578, EC 1.11.1.27). Catalysed by glutathione-dependent peroxiredoxin: LH89_13660.
- NADP+ => NADPH. Isocitrate + NADP+ <=> 2-Oxoglutarate + CO2 + NADPH + H+ (R00267, EC 1.1.1.42). Catalysed by isocitrate dehydrogenase: LH89_00720.
- NADP+ => NADPH. 6-Phospho-D-gluconate + NADP+ <=> D-Ribulose 5-phosphate + CO2 + NADPH + H+ (R01528, EC 1.1.1.44). Catalysed by 6-phosphogluconate dehydrogenase: LH89_05495.
- NADP+ => NADPH. beta-D-Glucose 6-phosphate + NADP+ <=> D-Glucono-1,5-lactone 6-phosphate + NADPH + H+ (R02736, EC 1.1.1.363, 1.1.1.49). Catalysed by glucose-6-phosphate 1-dehydrogenase: LH89_02090.
- L-Ornithine => Putrescine. L-Ornithine <=> Putrescine + CO2 (R00670, EC 4.1.1.17). Catalysed by ornithine decarboxylase: LH89_07535.
- Putrescine => Spermidine. S-Adenosylmethioninamine + Putrescine <=> 5'-Methylthioadenosine + Spermidine (R01920, EC 2.5.1.16). Catalysed by spermidine synthase: LH89_18060.
- Cadaverine => Aminopropylcadaverine. S-Adenosylmethioninamine + Cadaverine <=> 5'-Methylthioadenosine + Aminopropylcadaverine (R08359, EC 2.5.1.16). Catalysed by spermidine synthase: LH89_18060.

Name of this pathway: Glutathione metabolism - Dickeya fangzhongdai ND14b
KEGG pathway ced00480
Class: Metabolism > Metabolism of other amino acids

## Modules complete in this genome
- Glutathione biosynthesis, glutamate => glutathione (M00118)
